Pathway: Metabolic pathways - Pseudomonas graminis (part 1 of 9)
KEGG pathway pgg01100
Organism: Pseudomonas graminis (Prokaryotes > Bacteria > other Gammaproteobacteria > Pseudomonas)
Genes are placed on KEGG's reference pathway by orthology. The organism may not use every step.
Class: Pathway map

[Fatty acid biosynthesis, elongation (module M00083, complete in this genome)]
1) Acetyl-[acyl-carrier protein] + Malonyl-[acyl-carrier protein] <=> Acetoacetyl-[acp]. Acetyl-[acyl-carrier protein] + Malonyl-[acyl-carrier protein] <=> Acetoacetyl-[acp] + CO2 + Acyl-carrier protein (R04355, EC 2.3.1.179, 2.3.1.41). Catalysed by 3-oxoacyl-[acyl-carrier-protein] synthase I: FX982_01910, FX982_03519; 3-oxoacyl-[acyl-carrier-protein] synthase II: FX982_00024, FX982_00127, FX982_01907.
2) Acetoacetyl-[acp] <=> (3R)-3-Hydroxybutanoyl-[acyl-carrier protein]. (3R)-3-Hydroxybutanoyl-[acyl-carrier protein] + NADP+ <=> Acetoacetyl-[acp] + NADPH + H+ (R04533, EC 1.1.1.100). Catalysed by 3-oxoacyl-[acyl-carrier protein] reductase: FX982_00026, FX982_01325, FX982_01767, FX982_01908, FX982_02129, FX982_02905, FX982_03192, FX982_03556.
3) (3R)-3-Hydroxybutanoyl-[acyl-carrier protein] <=> But-2-enoyl-[acyl-carrier protein]. (3R)-3-Hydroxybutanoyl-[acyl-carrier protein] <=> But-2-enoyl-[acyl-carrier protein] + H2O (R04428, EC 4.2.1.59). Catalysed by 3-hydroxyacyl-[acyl-carrier protein] dehydratase / trans-2-decenoyl-[acyl-carrier protein] isomerase: FX982_03520; 3-hydroxyacyl-[acyl-carrier-protein] dehydratase: FX982_02568.
4) But-2-enoyl-[acyl-carrier protein] <=> Butyryl-[acp]. Butyryl-[acp] + NAD+ <=> But-2-enoyl-[acyl-carrier protein] + NADH + H+ (R04429, EC 1.3.1.9). Catalysed by enoyl-[acyl-carrier protein] reductase I: FX982_02880. Alternatively: Butyryl-[acp] + NADP+ <=> But-2-enoyl-[acyl-carrier protein] + NADPH + H+ (R04430, EC 1.3.1.10). Catalysed by enoyl-[acyl-carrier protein] reductase I: FX982_02880.
5) Butyryl-[acp] + Malonyl-[acyl-carrier protein] <=> 3-Oxohexanoyl-[acp]. Butyryl-[acp] + Malonyl-[acyl-carrier protein] <=> 3-Oxohexanoyl-[acp] + CO2 + Acyl-carrier protein (R04952, EC 2.3.1.179, 2.3.1.41). Catalysed by 3-oxoacyl-[acyl-carrier-protein] synthase I: FX982_01910, FX982_03519; 3-oxoacyl-[acyl-carrier-protein] synthase II: FX982_00024, FX982_00127, FX982_01907.
6) 3-Oxohexanoyl-[acp] <=> (3R)-3-Hydroxyhexanoyl-[acyl-carrier protein]. (3R)-3-Hydroxyhexanoyl-[acyl-carrier protein] + NADP+ <=> 3-Oxohexanoyl-[acp] + NADPH + H+ (R04953, EC 1.1.1.100). Catalysed by 3-oxoacyl-[acyl-carrier protein] reductase: FX982_00026, FX982_01325, FX982_01767, FX982_01908, FX982_02129, FX982_02905, FX982_03192, FX982_03556.
7) (3R)-3-Hydroxyhexanoyl-[acyl-carrier protein] <=> trans-Hex-2-enoyl-[acp]. (3R)-3-Hydroxyhexanoyl-[acyl-carrier protein] <=> trans-Hex-2-enoyl-[acp] + H2O (R04954, EC 4.2.1.59). Catalysed by 3-hydroxyacyl-[acyl-carrier protein] dehydratase / trans-2-decenoyl-[acyl-carrier protein] isomerase: FX982_03520; 3-hydroxyacyl-[acyl-carrier-protein] dehydratase: FX982_02568.
8) trans-Hex-2-enoyl-[acp] <=> Hexanoyl-[acp]. Hexanoyl-[acp] + NAD+ <=> trans-Hex-2-enoyl-[acp] + NADH + H+ (R04955, EC 1.3.1.9). Catalysed by enoyl-[acyl-carrier protein] reductase I: FX982_02880. Alternatively: Hexanoyl-[acp] + NADP+ <=> trans-Hex-2-enoyl-[acp] + NADPH + H+ (R04956, EC 1.3.1.10). Catalysed by enoyl-[acyl-carrier protein] reductase I: FX982_02880.
9) Hexanoyl-[acp] + Malonyl-[acyl-carrier protein] <=> 3-Oxooctanoyl-[acp]. Hexanoyl-[acp] + Malonyl-[acyl-carrier protein] <=> 3-Oxooctanoyl-[acp] + CO2 + Acyl-carrier protein (R04957, EC 2.3.1.179, 2.3.1.41). Catalysed by 3-oxoacyl-[acyl-carrier-protein] synthase I: FX982_01910, FX982_03519; 3-oxoacyl-[acyl-carrier-protein] synthase II: FX982_00024, FX982_00127, FX982_01907.
10) 3-Oxooctanoyl-[acp] <=> (3R)-3-Hydroxyoctanoyl-[acyl-carrier protein]. (3R)-3-Hydroxyoctanoyl-[acyl-carrier protein] + NADP+ <=> 3-Oxooctanoyl-[acp] + NADPH + H+ (R04536, EC 1.1.1.100). Catalysed by 3-oxoacyl-[acyl-carrier protein] reductase: FX982_00026, FX982_01325, FX982_01767, FX982_01908, FX982_02129, FX982_02905, FX982_03192, FX982_03556.
11) (3R)-3-Hydroxyoctanoyl-[acyl-carrier protein] <=> trans-Oct-2-enoyl-[acp]. (3R)-3-Hydroxyoctanoyl-[acyl-carrier protein] <=> trans-Oct-2-enoyl-[acp] + H2O (R04537, EC 4.2.1.59). Catalysed by 3-hydroxyacyl-[acyl-carrier protein] dehydratase / trans-2-decenoyl-[acyl-carrier protein] isomerase: FX982_03520; 3-hydroxyacyl-[acyl-carrier-protein] dehydratase: FX982_02568.
12) trans-Oct-2-enoyl-[acp] <=> Octanoyl-[acp]. Octanoyl-[acp] + NAD+ <=> trans-Oct-2-enoyl-[acp] + NADH + H+ (R04958, EC 1.3.1.9). Catalysed by enoyl-[acyl-carrier protein] reductase I: FX982_02880. Alternatively: Octanoyl-[acp] + NADP+ <=> trans-Oct-2-enoyl-[acp] + NADPH + H+ (R04959, EC 1.3.1.10). Catalysed by enoyl-[acyl-carrier protein] reductase I: FX982_02880.
13) Octanoyl-[acp] + Malonyl-[acyl-carrier protein] <=> 3-Oxodecanoyl-[acp]. Octanoyl-[acp] + Malonyl-[acyl-carrier protein] <=> 3-Oxodecanoyl-[acp] + CO2 + Acyl-carrier protein (R04960, EC 2.3.1.179, 2.3.1.41). Catalysed by 3-oxoacyl-[acyl-carrier-protein] synthase I: FX982_01910, FX982_03519; 3-oxoacyl-[acyl-carrier-protein] synthase II: FX982_00024, FX982_00127, FX982_01907.
14) 3-Oxodecanoyl-[acp] <=> (3R)-3-Hydroxydecanoyl-[acyl-carrier protein]. (3R)-3-Hydroxydecanoyl-[acyl-carrier protein] + NADP+ <=> 3-Oxodecanoyl-[acp] + NADPH (R04534, EC 1.1.1.100). Catalysed by 3-oxoacyl-[acyl-carrier protein] reductase: FX982_00026, FX982_01325, FX982_01767, FX982_01908, FX982_02129, FX982_02905, FX982_03192, FX982_03556.
15) (3R)-3-Hydroxydecanoyl-[acyl-carrier protein] <=> trans-Dec-2-enoyl-[acp]. (3R)-3-Hydroxydecanoyl-[acyl-carrier protein] <=> trans-Dec-2-enoyl-[acp] + H2O (R04535, EC 4.2.1.59). Catalysed by 3-hydroxyacyl-[acyl-carrier protein] dehydratase / trans-2-decenoyl-[acyl-carrier protein] isomerase: FX982_03520; 3-hydroxyacyl-[acyl-carrier-protein] dehydratase: FX982_02568.
16) trans-Dec-2-enoyl-[acp] <=> Decanoyl-[acp]. Decanoyl-[acp] + NAD+ <=> trans-Dec-2-enoyl-[acp] + NADH + H+ (R04961, EC 1.3.1.9). Catalysed by enoyl-[acyl-carrier protein] reductase I: FX982_02880. Alternatively: Decanoyl-[acp] + NADP+ <=> trans-Dec-2-enoyl-[acp] + NADPH + H+ (R04962, EC 1.3.1.10). Catalysed by enoyl-[acyl-carrier protein] reductase I: FX982_02880.
17) Decanoyl-[acp] + Malonyl-[acyl-carrier protein] <=> 3-Oxododecanoyl-[acp]. Decanoyl-[acp] + Malonyl-[acyl-carrier protein] <=> 3-Oxododecanoyl-[acp] + CO2 + Acyl-carrier protein (R04963, EC 2.3.1.179, 2.3.1.41). Catalysed by 3-oxoacyl-[acyl-carrier-protein] synthase I: FX982_01910, FX982_03519; 3-oxoacyl-[acyl-carrier-protein] synthase II: FX982_00024, FX982_00127, FX982_01907.
18) 3-Oxododecanoyl-[acp] <=> (3R)-3-Hydroxydodecanoyl-[acyl-carrier protein]. (3R)-3-Hydroxydodecanoyl-[acyl-carrier protein] + NADP+ <=> 3-Oxododecanoyl-[acp] + NADPH + H+ (R04964, EC 1.1.1.100). Catalysed by 3-oxoacyl-[acyl-carrier protein] reductase: FX982_00026, FX982_01325, FX982_01767, FX982_01908, FX982_02129, FX982_02905, FX982_03192, FX982_03556.
19) (3R)-3-Hydroxydodecanoyl-[acyl-carrier protein] <=> trans-Dodec-2-enoyl-[acp]. (3R)-3-Hydroxydodecanoyl-[acyl-carrier protein] <=> trans-Dodec-2-enoyl-[acp] + H2O (R04965, EC 4.2.1.59). Catalysed by 3-hydroxyacyl-[acyl-carrier protein] dehydratase / trans-2-decenoyl-[acyl-carrier protein] isomerase: FX982_03520; 3-hydroxyacyl-[acyl-carrier-protein] dehydratase: FX982_02568.
20) trans-Dodec-2-enoyl-[acp] <=> Dodecanoyl-[acyl-carrier protein]. Dodecanoyl-[acyl-carrier protein] + NAD+ <=> trans-Dodec-2-enoyl-[acp] + NADH + H+ (R04724, EC 1.3.1.9). Catalysed by enoyl-[acyl-carrier protein] reductase I: FX982_02880. Alternatively: Dodecanoyl-[acyl-carrier protein] + NADP+ <=> trans-Dodec-2-enoyl-[acp] + NADPH + H+ (R04725, EC 1.3.1.10). Catalysed by enoyl-[acyl-carrier protein] reductase I: FX982_02880.
21) Dodecanoyl-[acyl-carrier protein] + Malonyl-[acyl-carrier protein] <=> 3-Oxotetradecanoyl-[acp]. Dodecanoyl-[acyl-carrier protein] + Malonyl-[acyl-carrier protein] <=> 3-Oxotetradecanoyl-[acp] + CO2 + Acyl-carrier protein (R04726, EC 2.3.1.179, 2.3.1.41). Catalysed by 3-oxoacyl-[acyl-carrier-protein] synthase I: FX982_01910, FX982_03519; 3-oxoacyl-[acyl-carrier-protein] synthase II: FX982_00024, FX982_00127, FX982_01907.
22) 3-Oxotetradecanoyl-[acp] <=> (3R)-3-Hydroxytetradecanoyl-[acyl-carrier protein]. (3R)-3-Hydroxytetradecanoyl-[acyl-carrier protein] + NADP+ <=> 3-Oxotetradecanoyl-[acp] + NADPH + H+ (R04566, EC 1.1.1.100). Catalysed by 3-oxoacyl-[acyl-carrier protein] reductase: FX982_00026, FX982_01325, FX982_01767, FX982_01908, FX982_02129, FX982_02905, FX982_03192, FX982_03556.
23) (3R)-3-Hydroxytetradecanoyl-[acyl-carrier protein] <=> trans-Tetradec-2-enoyl-[acp]. (3R)-3-Hydroxytetradecanoyl-[acyl-carrier protein] <=> trans-Tetradec-2-enoyl-[acp] + H2O (R04568, EC 4.2.1.59). Catalysed by 3-hydroxyacyl-[acyl-carrier protein] dehydratase / trans-2-decenoyl-[acyl-carrier protein] isomerase: FX982_03520; 3-hydroxyacyl-[acyl-carrier-protein] dehydratase: FX982_02568.
24) trans-Tetradec-2-enoyl-[acp] <=> Tetradecanoyl-[acp]. Tetradecanoyl-[acp] + NAD+ <=> trans-Tetradec-2-enoyl-[acp] + NADH + H+ (R04966, EC 1.3.1.9). Catalysed by enoyl-[acyl-carrier protein] reductase I: FX982_02880. Alternatively: Tetradecanoyl-[acp] + NADP+ <=> trans-Tetradec-2-enoyl-[acp] + NADPH + H+ (R04967, EC 1.3.1.10). Catalysed by enoyl-[acyl-carrier protein] reductase I: FX982_02880.
25) Tetradecanoyl-[acp] + Malonyl-[acyl-carrier protein] <=> 3-Oxohexadecanoyl-[acp]. Tetradecanoyl-[acp] + Malonyl-[acyl-carrier protein] <=> 3-Oxohexadecanoyl-[acp] + CO2 + Acyl-carrier protein (R04968, EC 2.3.1.179, 2.3.1.41). Catalysed by 3-oxoacyl-[acyl-carrier-protein] synthase I: FX982_01910, FX982_03519; 3-oxoacyl-[acyl-carrier-protein] synthase II: FX982_00024, FX982_00127, FX982_01907.
26) 3-Oxohexadecanoyl-[acp] <=> (3R)-3-Hydroxypalmitoyl-[acyl-carrier protein]. (3R)-3-Hydroxypalmitoyl-[acyl-carrier protein] + NADP+ <=> 3-Oxohexadecanoyl-[acp] + NADPH + H+ (R04543, EC 1.1.1.100). Catalysed by 3-oxoacyl-[acyl-carrier protein] reductase: FX982_00026, FX982_01325, FX982_01767, FX982_01908, FX982_02129, FX982_02905, FX982_03192, FX982_03556.
27) (3R)-3-Hydroxypalmitoyl-[acyl-carrier protein] <=> trans-Hexadec-2-enoyl-[acp]. (3R)-3-Hydroxypalmitoyl-[acyl-carrier protein] <=> trans-Hexadec-2-enoyl-[acp] + H2O (R04544, EC 4.2.1.59). Catalysed by 3-hydroxyacyl-[acyl-carrier protein] dehydratase / trans-2-decenoyl-[acyl-carrier protein] isomerase: FX982_03520; 3-hydroxyacyl-[acyl-carrier-protein] dehydratase: FX982_02568.
28) trans-Hexadec-2-enoyl-[acp] <=> Hexadecanoyl-[acp]. Hexadecanoyl-[acp] + NAD+ <=> trans-Hexadec-2-enoyl-[acp] + NADH + H+ (R04969, EC 1.3.1.9). Catalysed by enoyl-[acyl-carrier protein] reductase I: FX982_02880. Alternatively: Hexadecanoyl-[acp] + NADP+ <=> trans-Hexadec-2-enoyl-[acp] + NADPH + H+ (R04970, EC 1.3.1.10). Catalysed by enoyl-[acyl-carrier protein] reductase I: FX982_02880.

[beta-Oxidation (module M00087, complete in this genome)]
1) Palmitoyl-CoA <=> trans-Hexadec-2-enoyl-CoA. Palmitoyl-CoA + FAD <=> trans-Hexadec-2-enoyl-CoA + FADH2 (R01279, EC 1.3.8.7, 1.3.8.8, 1.3.99.-). Catalysed by acyl-CoA dehydrogenase: FX982_03218, FX982_04041; long-chain-acyl-CoA dehydrogenase: FX982_00594; acyl-CoA dehydrogenase: FX982_00048.
2) trans-Hexadec-2-enoyl-CoA <=> (S)-3-Hydroxyhexadecanoyl-CoA. (S)-3-Hydroxyhexadecanoyl-CoA <=> trans-Hexadec-2-enoyl-CoA + H2O (R04738, EC 4.2.1.17). Catalysed by enoyl-CoA hydratase: FX982_04073; 3-hydroxyacyl-CoA dehydrogenase / enoyl-CoA hydratase / 3-hydroxybutyryl-CoA epimerase: FX982_03181; 3-hydroxyacyl-CoA dehydrogenase / enoyl-CoA hydratase / 3-hydroxybutyryl-CoA epimerase / enoyl-CoA isomerase: FX982_04582.
3) (S)-3-Hydroxyhexadecanoyl-CoA <=> 3-Oxopalmitoyl-CoA. (S)-3-Hydroxyhexadecanoyl-CoA + NAD+ <=> 3-Oxopalmitoyl-CoA + NADH + H+ (R04737, EC 1.1.1.35). Catalysed by 3-hydroxyacyl-CoA dehydrogenase / enoyl-CoA hydratase / 3-hydroxybutyryl-CoA epimerase: FX982_03181; 3-hydroxyacyl-CoA dehydrogenase / enoyl-CoA hydratase / 3-hydroxybutyryl-CoA epimerase / enoyl-CoA isomerase: FX982_04582.
4) 3-Oxopalmitoyl-CoA <=> Tetradecanoyl-CoA + Acetyl-CoA. Tetradecanoyl-CoA + Acetyl-CoA <=> CoA + 3-Oxopalmitoyl-CoA (R03991, EC 2.3.1.16). Catalysed by acetyl-CoA acyltransferase: FX982_04581.
5) Tetradecanoyl-CoA <=> trans-Tetradec-2-enoyl-CoA. Tetradecanoyl-CoA + FAD <=> trans-Tetradec-2-enoyl-CoA + FADH2 (R03990, EC 1.3.8.7, 1.3.8.8, 1.3.99.-). Catalysed by acyl-CoA dehydrogenase: FX982_03218, FX982_04041; long-chain-acyl-CoA dehydrogenase: FX982_00594; acyl-CoA dehydrogenase: FX982_00048.
6) trans-Tetradec-2-enoyl-CoA <=> (S)-3-Hydroxytetradecanoyl-CoA. (S)-3-Hydroxytetradecanoyl-CoA <=> trans-Tetradec-2-enoyl-CoA + H2O (R04740, EC 4.2.1.17). Catalysed by enoyl-CoA hydratase: FX982_04073; 3-hydroxyacyl-CoA dehydrogenase / enoyl-CoA hydratase / 3-hydroxybutyryl-CoA epimerase: FX982_03181; 3-hydroxyacyl-CoA dehydrogenase / enoyl-CoA hydratase / 3-hydroxybutyryl-CoA epimerase / enoyl-CoA isomerase: FX982_04582.
7) (S)-3-Hydroxytetradecanoyl-CoA <=> 3-Oxotetradecanoyl-CoA. (S)-3-Hydroxytetradecanoyl-CoA + NAD+ <=> 3-Oxotetradecanoyl-CoA + NADH (R04739, EC 1.1.1.35). Catalysed by 3-hydroxyacyl-CoA dehydrogenase / enoyl-CoA hydratase / 3-hydroxybutyryl-CoA epimerase: FX982_03181; 3-hydroxyacyl-CoA dehydrogenase / enoyl-CoA hydratase / 3-hydroxybutyryl-CoA epimerase / enoyl-CoA isomerase: FX982_04582.
8) 3-Oxotetradecanoyl-CoA <=> Lauroyl-CoA + Acetyl-CoA. Lauroyl-CoA + Acetyl-CoA <=> CoA + 3-Oxotetradecanoyl-CoA (R03858, EC 2.3.1.16). Catalysed by acetyl-CoA acyltransferase: FX982_04581.
9) Lauroyl-CoA <=> 2-trans-Dodecenoyl-CoA. Lauroyl-CoA + FAD <=> 2-trans-Dodecenoyl-CoA + FADH2 (R03857, EC 1.3.8.7, 1.3.8.8, 1.3.99.-). Catalysed by acyl-CoA dehydrogenase: FX982_03218, FX982_04041; long-chain-acyl-CoA dehydrogenase: FX982_00594; acyl-CoA dehydrogenase: FX982_00048.
10) 2-trans-Dodecenoyl-CoA <=> (S)-3-Hydroxydodecanoyl-CoA. (S)-3-Hydroxydodecanoyl-CoA <=> 2-trans-Dodecenoyl-CoA + H2O (R04170, EC 4.2.1.17). Catalysed by enoyl-CoA hydratase: FX982_04073; 3-hydroxyacyl-CoA dehydrogenase / enoyl-CoA hydratase / 3-hydroxybutyryl-CoA epimerase: FX982_03181; 3-hydroxyacyl-CoA dehydrogenase / enoyl-CoA hydratase / 3-hydroxybutyryl-CoA epimerase / enoyl-CoA isomerase: FX982_04582.
11) (S)-3-Hydroxydodecanoyl-CoA <=> 3-Oxododecanoyl-CoA. (S)-3-Hydroxydodecanoyl-CoA + NAD+ <=> 3-Oxododecanoyl-CoA + NADH + H+ (R04741, EC 1.1.1.35). Catalysed by 3-hydroxyacyl-CoA dehydrogenase / enoyl-CoA hydratase / 3-hydroxybutyryl-CoA epimerase: FX982_03181; 3-hydroxyacyl-CoA dehydrogenase / enoyl-CoA hydratase / 3-hydroxybutyryl-CoA epimerase / enoyl-CoA isomerase: FX982_04582.
12) 3-Oxododecanoyl-CoA <=> Decanoyl-CoA + Acetyl-CoA. Decanoyl-CoA + Acetyl-CoA <=> CoA + 3-Oxododecanoyl-CoA (R04742, EC 2.3.1.16). Catalysed by acetyl-CoA acyltransferase: FX982_04581.
13) Decanoyl-CoA <=> trans-Dec-2-enoyl-CoA. Decanoyl-CoA + FAD <=> trans-Dec-2-enoyl-CoA + FADH2 (R04754, EC 1.3.8.7, 1.3.8.8, 1.3.99.-). Catalysed by acyl-CoA dehydrogenase: FX982_03218, FX982_04041; long-chain-acyl-CoA dehydrogenase: FX982_00594; acyl-CoA dehydrogenase: FX982_00048.
14) trans-Dec-2-enoyl-CoA <=> (S)-Hydroxydecanoyl-CoA. (S)-Hydroxydecanoyl-CoA <=> trans-Dec-2-enoyl-CoA + H2O (R04744, EC 4.2.1.17). Catalysed by enoyl-CoA hydratase: FX982_04073; 3-hydroxyacyl-CoA dehydrogenase / enoyl-CoA hydratase / 3-hydroxybutyryl-CoA epimerase: FX982_03181; 3-hydroxyacyl-CoA dehydrogenase / enoyl-CoA hydratase / 3-hydroxybutyryl-CoA epimerase / enoyl-CoA isomerase: FX982_04582.
15) (S)-Hydroxydecanoyl-CoA <=> 3-Oxodecanoyl-CoA. Reaction R04743. No gene is listed for this step.
16) 3-Oxodecanoyl-CoA <=> Octanoyl-CoA + Acetyl-CoA. Octanoyl-CoA + Acetyl-CoA <=> CoA + 3-Oxodecanoyl-CoA (R03778, EC 2.3.1.16). Catalysed by acetyl-CoA acyltransferase: FX982_04581.
17) Octanoyl-CoA <=> trans-Oct-2-enoyl-CoA. Octanoyl-CoA + FAD <=> trans-Oct-2-enoyl-CoA + FADH2 (R03777, EC 1.3.8.7, 1.3.8.8, 1.3.99.-). Catalysed by acyl-CoA dehydrogenase: FX982_03218, FX982_04041; long-chain-acyl-CoA dehydrogenase: FX982_00594; acyl-CoA dehydrogenase: FX982_00048.
18) trans-Oct-2-enoyl-CoA <=> (S)-3-Hydroxyoctanoyl-CoA. (S)-3-Hydroxyoctanoyl-CoA <=> trans-Oct-2-enoyl-CoA + H2O (R04746, EC 4.2.1.17). Catalysed by enoyl-CoA hydratase: FX982_04073; 3-hydroxyacyl-CoA dehydrogenase / enoyl-CoA hydratase / 3-hydroxybutyryl-CoA epimerase: FX982_03181; 3-hydroxyacyl-CoA dehydrogenase / enoyl-CoA hydratase / 3-hydroxybutyryl-CoA epimerase / enoyl-CoA isomerase: FX982_04582.
19) (S)-3-Hydroxyoctanoyl-CoA <=> 3-Oxooctanoyl-CoA. (S)-3-Hydroxyoctanoyl-CoA + NAD+ <=> 3-Oxooctanoyl-CoA + NADH + H+ (R04745, EC 1.1.1.35). Catalysed by 3-hydroxyacyl-CoA dehydrogenase / enoyl-CoA hydratase / 3-hydroxybutyryl-CoA epimerase: FX982_03181; 3-hydroxyacyl-CoA dehydrogenase / enoyl-CoA hydratase / 3-hydroxybutyryl-CoA epimerase / enoyl-CoA isomerase: FX982_04582.
20) 3-Oxooctanoyl-CoA <=> Hexanoyl-CoA + Acetyl-CoA. Hexanoyl-CoA + Acetyl-CoA <=> CoA + 3-Oxooctanoyl-CoA (R04747, EC 2.3.1.16). Catalysed by acetyl-CoA acyltransferase: FX982_04581.
21) Hexanoyl-CoA <=> trans-Hex-2-enoyl-CoA. Hexanoyl-CoA + FAD <=> trans-Hex-2-enoyl-CoA + FADH2 (R04751, EC 1.3.8.7, 1.3.8.8, 1.3.99.-). Catalysed by acyl-CoA dehydrogenase: FX982_03218, FX982_04041; long-chain-acyl-CoA dehydrogenase: FX982_00594; acyl-CoA dehydrogenase: FX982_00048.
22) trans-Hex-2-enoyl-CoA <=> (S)-Hydroxyhexanoyl-CoA. (S)-Hydroxyhexanoyl-CoA <=> trans-Hex-2-enoyl-CoA + H2O (R04749, EC 4.2.1.17). Catalysed by enoyl-CoA hydratase: FX982_04073; 3-hydroxyacyl-CoA dehydrogenase / enoyl-CoA hydratase / 3-hydroxybutyryl-CoA epimerase: FX982_03181; 3-hydroxyacyl-CoA dehydrogenase / enoyl-CoA hydratase / 3-hydroxybutyryl-CoA epimerase / enoyl-CoA isomerase: FX982_04582.
23) (S)-Hydroxyhexanoyl-CoA <=> 3-Oxohexanoyl-CoA. (S)-Hydroxyhexanoyl-CoA + NAD+ <=> 3-Oxohexanoyl-CoA + NADH + H+ (R04748, EC 1.1.1.35). Catalysed by 3-hydroxyacyl-CoA dehydrogenase / enoyl-CoA hydratase / 3-hydroxybutyryl-CoA epimerase: FX982_03181; 3-hydroxyacyl-CoA dehydrogenase / enoyl-CoA hydratase / 3-hydroxybutyryl-CoA epimerase / enoyl-CoA isomerase: FX982_04582.
24) 3-Oxohexanoyl-CoA <=> Butanoyl-CoA + Acetyl-CoA. Acetyl-CoA + Butanoyl-CoA <=> CoA + 3-Oxohexanoyl-CoA (R01177, EC 2.3.1.16, 2.3.1.9). Catalysed by acetyl-CoA C-acetyltransferase: FX982_00860, FX982_02130, FX982_03180, FX982_04074, FX982_04852; acetyl-CoA acyltransferase: FX982_04581.
25) Butanoyl-CoA <=> Crotonoyl-CoA. Butanoyl-CoA + FAD <=> FADH2 + Crotonoyl-CoA (R01175, EC 1.3.8.7, 1.3.99.-). Catalysed by acyl-CoA dehydrogenase: FX982_03218, FX982_04041; acyl-CoA dehydrogenase: FX982_00048.
26) Crotonoyl-CoA <=> (S)-3-Hydroxybutanoyl-CoA. (S)-3-Hydroxybutanoyl-CoA <=> Crotonoyl-CoA + H2O (R03026, EC 4.2.1.17). Catalysed by enoyl-CoA hydratase: FX982_04073; 3-hydroxyacyl-CoA dehydrogenase / enoyl-CoA hydratase / 3-hydroxybutyryl-CoA epimerase: FX982_03181; 3-hydroxyacyl-CoA dehydrogenase / enoyl-CoA hydratase / 3-hydroxybutyryl-CoA epimerase / enoyl-CoA isomerase: FX982_04582.
27) (S)-3-Hydroxybutanoyl-CoA <=> Acetoacetyl-CoA. (S)-3-Hydroxybutanoyl-CoA + NAD+ <=> Acetoacetyl-CoA + NADH + H+ (R01975, EC 1.1.1.35). Catalysed by 3-hydroxyacyl-CoA dehydrogenase / enoyl-CoA hydratase / 3-hydroxybutyryl-CoA epimerase: FX982_03181; 3-hydroxyacyl-CoA dehydrogenase / enoyl-CoA hydratase / 3-hydroxybutyryl-CoA epimerase / enoyl-CoA isomerase: FX982_04582.
28) Acetoacetyl-CoA <=> Acetyl-CoA. 2 Acetyl-CoA <=> CoA + Acetoacetyl-CoA (R00238, EC 2.3.1.16, 2.3.1.9). Catalysed by acetyl-CoA C-acetyltransferase: FX982_00860, FX982_02130, FX982_03180, FX982_04074, FX982_04852; acetyl-CoA acyltransferase: FX982_04581.

[Citrate cycle (TCA cycle, Krebs cycle) (module M00009, complete in this genome)]
1) Acetyl-CoA + Oxaloacetate <=> Citrate. Citrate + CoA <=> Acetyl-CoA + H2O + Oxaloacetate (R00351, EC 2.3.3.1, 2.3.3.5). Catalysed by citrate synthase: FX982_03503; 2-methylcitrate synthase: FX982_04490.
2) Citrate <=> Isocitrate. Citrate <=> cis-Aconitate + H2O (R01325, EC 4.2.1.3). Catalysed by aconitate hydratase 2 / 2-methylisocitrate dehydratase: FX982_02850; aconitate hydratase A / 2-methylisocitrate dehydratase: FX982_04694. Then: Isocitrate <=> cis-Aconitate + H2O (R01900, EC 4.2.1.3). Catalysed by aconitate hydratase 2 / 2-methylisocitrate dehydratase: FX982_02850; aconitate hydratase A / 2-methylisocitrate dehydratase: FX982_04694. Alternatively: Citrate <=> Isocitrate (R01324, EC 4.2.1.3). Catalysed by aconitate hydratase 2 / 2-methylisocitrate dehydratase: FX982_02850; aconitate hydratase A / 2-methylisocitrate dehydratase: FX982_04694.
3) Isocitrate <=> 2-Oxoglutarate. Isocitrate + NADP+ <=> Oxalosuccinate + NADPH + H+ (R01899, EC 1.1.1.42). Catalysed by isocitrate dehydrogenase: FX982_03028. Then: Oxalosuccinate <=> 2-Oxoglutarate + CO2 (R00268, EC 1.1.1.42). Catalysed by isocitrate dehydrogenase: FX982_03028. Alternatively: Isocitrate + NADP+ <=> 2-Oxoglutarate + CO2 + NADPH + H+ (R00267, EC 1.1.1.42). Catalysed by isocitrate dehydrogenase: FX982_03028.
4) 2-Oxoglutarate + Enzyme N6-(lipoyl)lysine => [Dihydrolipoyllysine-residue succinyltransferase] S-succinyldihydrolipoyllysine. 2-Oxoglutarate + Thiamin diphosphate <=> 3-Carboxy-1-hydroxypropyl-ThPP + CO2 (R00621, EC 1.2.4.2). Catalysed by 2-oxoglutarate dehydrogenase E1 component: FX982_03508. Then: 3-Carboxy-1-hydroxypropyl-ThPP + Enzyme N6-(lipoyl)lysine <=> [Dihydrolipoyllysine-residue succinyltransferase] S-succinyldihydrolipoyllysine + Thiamin diphosphate (R03316, EC 1.2.4.2). Catalysed by 2-oxoglutarate dehydrogenase E1 component: FX982_03508. Alternatively: 2-Oxoglutarate + Enzyme N6-(lipoyl)lysine <=> [Dihydrolipoyllysine-residue succinyltransferase] S-succinyldihydrolipoyllysine + CO2 (R01700, EC 1.2.4.2). Catalysed by 2-oxoglutarate dehydrogenase E1 component: FX982_03508.
5) [Dihydrolipoyllysine-residue succinyltransferase] S-succinyldihydrolipoyllysine => Succinyl-CoA + Enzyme N6-(dihydrolipoyl)lysine. Succinyl-CoA + Enzyme N6-(dihydrolipoyl)lysine <=> CoA + [Dihydrolipoyllysine-residue succinyltransferase] S-succinyldihydrolipoyllysine (R02570, EC 2.3.1.61). Catalysed by 2-oxoglutarate dehydrogenase E2 component (dihydrolipoamide succinyltransferase): FX982_03509.
6) Enzyme N6-(dihydrolipoyl)lysine <=> Enzyme N6-(lipoyl)lysine. Enzyme N6-(dihydrolipoyl)lysine + NAD+ <=> Enzyme N6-(lipoyl)lysine + NADH + H+ (R07618, EC 1.8.1.4). Catalysed by dihydrolipoyl dehydrogenase: FX982_01534, FX982_03510.
7) Succinyl-CoA <=> Succinate. ATP + Succinate + CoA <=> ADP + Orthophosphate + Succinyl-CoA (R00405, EC 6.2.1.5). Catalysed by succinyl-CoA synthetase alpha subunit: FX982_03512; succinyl-CoA synthetase beta subunit: FX982_03511. Alternatively: Succinyl-CoA + Acetate <=> Acetyl-CoA + Succinate (R10343, EC 2.8.3.18). Catalysed by succinyl-CoA:acetate CoA-transferase: FX982_01401.
8) Succinate <=> Fumarate. Quinone + Succinate <=> Hydroquinone + Fumarate (R02164, EC 1.3.5.1). Catalysed by succinate dehydrogenase flavoprotein subunit: FX982_03506; succinate dehydrogenase iron-sulfur subunit: FX982_03507; succinate dehydrogenase cytochrome b subunit: FX982_03504; succinate dehydrogenase membrane anchor subunit: FX982_03505.
9) Fumarate <=> (S)-Malate. (S)-Malate <=> Fumarate + H2O (R01082, EC 4.2.1.2). Catalysed by fumarate hydratase, class I: FX982_00513; fumarate hydratase, class II: FX982_00158.
10) (S)-Malate <=> Oxaloacetate. (S)-Malate + Quinone <=> Oxaloacetate + Hydroquinone (R00361, EC 1.1.5.4). Catalysed by malate dehydrogenase (quinone): FX982_00773, FX982_02820.

[Tetrahydrofolate biosynthesis, GTP => THF (module M00126, complete in this genome)]
1) GTP <=> Formamidopyrimidine nucleoside triphosphate. GTP + H2O <=> Formamidopyrimidine nucleoside triphosphate (R00428, EC 3.5.4.16). Catalysed by GTP cyclohydrolase IA: FX982_00728, FX982_03153.
2) Formamidopyrimidine nucleoside triphosphate <=> 2,5-Diaminopyrimidine nucleoside triphosphate. Formamidopyrimidine nucleoside triphosphate + H2O <=> 2,5-Diaminopyrimidine nucleoside triphosphate + Formate (R05046, EC 3.5.4.16). Catalysed by GTP cyclohydrolase IA: FX982_00728, FX982_03153.
3) 2,5-Diaminopyrimidine nucleoside triphosphate <=> 2,5-Diamino-6-(5'-triphosphoryl-3',4'-trihydroxy-2'-oxopentyl)-amino-4-oxopyrimidine (R05048, EC 3.5.4.16). Catalysed by GTP cyclohydrolase IA: FX982_00728, FX982_03153.
4) 2,5-Diamino-6-(5'-triphosphoryl-3',4'-trihydroxy-2'-oxopentyl)-amino-4-oxopyrimidine <=> 7,8-Dihydroneopterin 3'-triphosphate. 7,8-Dihydroneopterin 3'-triphosphate + H2O <=> 2,5-Diamino-6-(5'-triphosphoryl-3',4'-trihydroxy-2'-oxopentyl)-amino-4-oxopyrimidine (R04639, EC 3.5.4.16). Catalysed by GTP cyclohydrolase IA: FX982_00728, FX982_03153.
5) 7,8-Dihydroneopterin 3'-triphosphate <=> Dihydroneopterin phosphate. Reaction R04638. No gene is listed for this step.
6) Dihydroneopterin phosphate <=> 7,8-Dihydroneopterin. Reaction R04621. No gene is listed for this step.
Alternative to steps 5-6: 7,8-Dihydroneopterin 3'-triphosphate <=> 7,8-Dihydroneopterin. 7,8-Dihydroneopterin 3'-triphosphate + 3 H2O <=> 7,8-Dihydroneopterin + 3 Orthophosphate (R04620, EC 3.1.3.1). Catalysed by alkaline phosphatase D: FX982_02381.
7) 7,8-Dihydroneopterin <=> 6-(Hydroxymethyl)-7,8-dihydropterin. 7,8-Dihydroneopterin <=> Glycolaldehyde + 6-(Hydroxymethyl)-7,8-dihydropterin (R03504, EC 4.1.2.25). Catalysed by 7,8-dihydroneopterin aldolase/epimerase/oxygenase: FX982_01114.
8) 6-(Hydroxymethyl)-7,8-dihydropterin <=> 6-Hydroxymethyl-7,8-dihydropterin diphosphate. ATP + 6-(Hydroxymethyl)-7,8-dihydropterin <=> AMP + 6-Hydroxymethyl-7,8-dihydropterin diphosphate (R03503, EC 2.7.6.3). Catalysed by 2-amino-4-hydroxy-6-hydroxymethyldihydropteridine diphosphokinase: FX982_00855, FX982_01113.
9) From the product of step 7: 6-(Hydroxymethyl)-7,8-dihydropterin <=> Dihydropteroate. 6-(Hydroxymethyl)-7,8-dihydropterin + 4-Aminobenzoate <=> Dihydropteroate + H2O (R03066, EC 2.5.1.15). Catalysed by dihydropteroate synthase: FX982_02235.
10) From the product of step 8: 6-Hydroxymethyl-7,8-dihydropterin diphosphate <=> Dihydropteroate. 6-Hydroxymethyl-7,8-dihydropterin diphosphate + 4-Aminobenzoate <=> Diphosphate + Dihydropteroate (R03067, EC 2.5.1.15). Catalysed by dihydropteroate synthase: FX982_02235.
11) Dihydropteroate <=> Dihydrofolate. ATP + Dihydropteroate + L-Glutamate <=> ADP + Orthophosphate + Dihydrofolate (R02237, EC 6.3.2.12, 6.3.2.17). Catalysed by dihydrofolate synthase / folylpolyglutamate synthase: FX982_00009.
12) Dihydrofolate <=> Tetrahydrofolate. Tetrahydrofolate + NAD+ <=> Dihydrofolate + NADH + H+ (R00936, EC 1.5.1.3). Catalysed by dihydrofolate reductase: FX982_01311; dihydromonapterin reductase / dihydrofolate reductase: FX982_00727. Alternatively: Tetrahydrofolate + NADP+ <=> Dihydrofolate + NADPH + H+ (R00939, EC 1.5.1.3). Catalysed by dihydrofolate reductase: FX982_01311; dihydromonapterin reductase / dihydrofolate reductase: FX982_00727.

[De novo purine biosynthesis, PRPP + glutamine => IMP (module M00048, complete in this genome)]
1) 5-Phospho-alpha-D-ribose 1-diphosphate + L-Glutamine <=> 5-Phosphoribosylamine. 5-Phosphoribosylamine + Diphosphate + L-Glutamate <=> L-Glutamine + 5-Phospho-alpha-D-ribose 1-diphosphate + H2O (R01072, EC 2.4.2.14). Catalysed by amidophosphoribosyltransferase: FX982_00006.
2) 5-Phosphoribosylamine <=> 5'-Phosphoribosylglycinamide. ATP + 5-Phosphoribosylamine + Glycine <=> ADP + Orthophosphate + 5'-Phosphoribosylglycinamide (R04144, EC 6.3.4.13). Catalysed by phosphoribosylamine---glycine ligase: FX982_02104.
3) 5'-Phosphoribosylglycinamide <=> 5'-Phosphoribosyl-N-formylglycinamide. 10-Formyltetrahydrofolate + 5'-Phosphoribosylglycinamide <=> Tetrahydrofolate + 5'-Phosphoribosyl-N-formylglycinamide (R04325, EC 2.1.2.2). Catalysed by phosphoribosylglycinamide formyltransferase 1: FX982_00189. Alternatively: Formate + ATP + 5'-Phosphoribosylglycinamide <=> ADP + Orthophosphate + 5'-Phosphoribosyl-N-formylglycinamide (R06974, EC 6.3.1.21). Catalysed by phosphoribosylglycinamide formyltransferase 2: FX982_02488.
4) 5'-Phosphoribosyl-N-formylglycinamide <=> 2-(Formamido)-N1-(5'-phosphoribosyl)acetamidine. ATP + 5'-Phosphoribosyl-N-formylglycinamide + L-Glutamine + H2O <=> ADP + Orthophosphate + 2-(Formamido)-N1-(5'-phosphoribosyl)acetamidine + L-Glutamate (R04463, EC 6.3.5.3). Catalysed by phosphoribosylformylglycinamidine synthase: FX982_02481.
5) 2-(Formamido)-N1-(5'-phosphoribosyl)acetamidine <=> Aminoimidazole ribotide. ATP + 2-(Formamido)-N1-(5'-phosphoribosyl)acetamidine <=> ADP + Orthophosphate + Aminoimidazole ribotide (R04208, EC 6.3.3.1). Catalysed by phosphoribosylformylglycinamidine cyclo-ligase: FX982_00188.
6) Aminoimidazole ribotide <=> 5-Carboxyamino-1-(5-phospho-D-ribosyl)imidazole. ATP + Aminoimidazole ribotide + HCO3- <=> ADP + Orthophosphate + 5-Carboxyamino-1-(5-phospho-D-ribosyl)imidazole (R07404, EC 6.3.4.18). Catalysed by 5-(carboxyamino)imidazole ribonucleotide synthase: FX982_01573.
7) 5-Carboxyamino-1-(5-phospho-D-ribosyl)imidazole <=> 1-(5-Phospho-D-ribosyl)-5-amino-4-imidazolecarboxylate (R07405, EC 5.4.99.18). Catalysed by 5-(carboxyamino)imidazole ribonucleotide mutase: FX982_01572.
8) 1-(5-Phospho-D-ribosyl)-5-amino-4-imidazolecarboxylate <=> 1-(5'-Phosphoribosyl)-5-amino-4-(N-succinocarboxamide)-imidazole. ATP + 1-(5-Phospho-D-ribosyl)-5-amino-4-imidazolecarboxylate + L-Aspartate <=> ADP + Orthophosphate + 1-(5'-Phosphoribosyl)-5-amino-4-(N-succinocarboxamide)-imidazole (R04591, EC 6.3.2.6). Catalysed by phosphoribosylaminoimidazole-succinocarboxamide synthase: FX982_02658.
